One subsystem of AGORA2 Salmonella enterica subsp enterica serovar Schwarzengrund str SL480, a genome-scale metabolic model of Salmonella enterica subsp enterica serovar Schwarzengrund str SL480, version 2.01: 32 reactions and 57 genes.

1. 5-dehydro-D-gluconate reductase, EC 1.1.1.69
   5-Dehydro-D-gluconate + H+ + NADPH <=> D-gluconate + NADP+  (cytosol)
   Genes: SESB_RS00350 or WP_000998688.1

2. D-Glucono-1,5-lactone lactonohydrolase, EC 3.1.1.17
   Gluconolactone + H2O <=> D-gluconate + H+  (cytosol)
   Genes: WP_000210991.1

3. Gluconate dehydratase, EC 4.2.1.39
   D-gluconate => 2-Dehydro-3-deoxy-D-gluconate + H2O  (cytosol)
   Genes: WP_001273722.1

4. gluconokinase, EC 2.7.1.12
   ATP + D-gluconate => 6-Phospho-D-gluconate + ADP + H+  (cytosol)
   Genes: (SESB_RS00360 or SESB_RS02560 or WP_000108342.1) or (SESB_RS02560 or WP_000108342.1 or SESB_RS00360)

5. 6-phosphogluconate dehydratase, EC 4.2.1.12
   6-Phospho-D-gluconate => 2-Dehydro-3-deoxy-D-gluconate 6-phosphate + H2O  (cytosol)
   Genes: WP_001069118.1 or SESB_RS17230

6. 2-dehydro-3-deoxy-phosphogluconate aldolase, EC 4.1.2.14
   2-Dehydro-3-deoxy-D-gluconate 6-phosphate => Glyceraldehyde 3-phosphate + Pyruvate  (cytosol)

7. Transaldolase, EC 2.2.1.2
   Glyceraldehyde 3-phosphate + Sedoheptulose 7-phosphate <=> D-Erythrose 4-phosphate + D-Fructose 6-phosphate  (cytosol)
   Genes: (SESB_RS13825 or SESB_RS00910 or WP_000130179.1 or SESB_RS15965) or WP_000168439.1

8. Sedoheptulose 1,7-bisphosphate D-glyceraldehyde-3-phosphate-lyase, EC 4.1.2.13
   Sedoheptulose 1,7-bisphosphate <=> Dihydroxyacetone phosphate + D-Erythrose 4-phosphate  (cytosol)
   Genes: SESB_RS06825 or SESB_RS07590

9. Transketolase, EC 2.2.1.1
   D-Erythrose 4-phosphate + D-xylulose 5-phosphate(2-) <=> D-Fructose 6-phosphate + Glyceraldehyde 3-phosphate  (cytosol)
   Genes: (WP_000098648.1 or WP_000593028.1 or WP_000087333.1 or SESB_RS15960 or SESB_RS06895) or SESB_RS12150 or SESB_RS12155

10. D-xylulose-5-phosphate:thiamin diphosphate glycolaldehydetransferase
   H+ + Thiamine diphosphate + D-xylulose 5-phosphate(2-) <=> alpha,beta-Dihydroxyethyl-ThDP + Glyceraldehyde 3-phosphate  (cytosol)
   Genes: WP_001530679.1

11. Transketolase, EC 2.2.1.1
   alpha-D-Ribose 5-phosphate + D-xylulose 5-phosphate(2-) <=> Glyceraldehyde 3-phosphate + Sedoheptulose 7-phosphate  (cytosol)
   Genes: (WP_000098648.1 or WP_000593028.1 or SESB_RS15960 or SESB_RS06895 or WP_000087333.1) or SESB_RS12150 or SESB_RS12155

12. ATPSedoheptulose 7-phosphate 1-phosphotransferase, EC 2.7.1.11
   ATP + Sedoheptulose 7-phosphate => ADP + H+ + Sedoheptulose 1,7-bisphosphate  (cytosol)
   Genes: SESB_RS13600

13. Phosphogluconate Dehydrogenase, EC 1.1.1.351, 1.1.1.44
   6-Phospho-D-gluconate + NADP+ => CO2 + NADPH + D-ribulose 5-phosphate(2-)  (cytosol)
   Genes: SESB_RS07275

14. Ribulose 5-Phosphate 3-Epimerase, EC 5.1.3.1
   D-ribulose 5-phosphate(2-) <=> D-xylulose 5-phosphate(2-)  (cytosol)
   Genes: (SESB_RS13685 or SESB_RS02320 or WP_000816283.1) or (SESB_RS07360 or WP_001530316.1)

15. Ribose-5-Phosphate Isomerase, EC 5.3.1.6
   alpha-D-Ribose 5-phosphate <=> D-ribulose 5-phosphate(2-)  (cytosol)
   Genes: SESB_RS06800 or WP_000189741.1

16. phosphogluconate dehydrogenase, NAD-dependent
   6-Phospho-D-gluconate + NAD+ => CO2 + NADH + D-ribulose 5-phosphate(2-)  (cytosol)
   Genes: SESB_RS07275

17. Deoxyribokinase, EC 2.7.1.15
   ATP + 2-deoxy-D-ribose => 2-deoxy-D-ribose 5-phosphate(2-) + ADP + H+  (cytosol)
   Genes: WP_000350272.1 or SESB_RS22265 or SESB_RS20560 or WP_001520529.1 or WP_000844733.1 or SESB_RS03810

18. Deoxyribose-Phosphate Aldolase, EC 4.1.2.4
   2-deoxy-D-ribose 5-phosphate(2-) => Acetaldehyde + Glyceraldehyde 3-phosphate  (cytosol)

19. 2-Deoxy-D-Ribose 1-Phosphate 1, 5-Phosphomutase Ec:5.4.2.7
   2-Deoxy-D-ribose 1-phosphate <=> 2-deoxy-D-ribose 5-phosphate(2-)  (cytosol)
   Genes: (WP_000816454.1 or SESB_RS00740) or SESB_RS10895

20. beta-D-Glucose-6-phosphateNADP+ 1-oxoreductase, EC 1.1.1.49
   beta-D-glucose 6-phosphate + NADP+ <=> 6-phospho-D-glucono-1,5-lactone + H+ + NADPH  (cytosol)
   Genes: SESB_RS17235 or (WP_000301711.1 or WP_000240837.1)

21. 6-Phosphogluconolactonase, EC 3.1.1.31
   6-phospho-D-glucono-1,5-lactone + H2O => 6-Phospho-D-gluconate + H+  (cytosol)
   Genes: SESB_RS09385 or WP_000815468.1

22. glucose 6-phosphate dehydrogenase
   D-Glucose 6-phosphate + NADP+ => 6-phospho-D-glucono-1,5-lactone + H+ + NADPH  (cytosol)
   Genes: SESB_RS17235 or (WP_000301711.1 or WP_000240837.1)

23. Glucose dehydrogenase (ubiquinone-8 as acceptor), periplasmatic
   D-glucose [periplasm] + H2O [periplasm] + Ubiquinone-8 [cytosol] => D-gluconate [periplasm] + H+ [periplasm] + Ubiquinol-8 [cytosol]

24. ATP:Sedoheptulose 1-Phosphotransferase, EC 2.7.1.3
   Sedoheptulose + ATP <=> Sedoheptulose 1-phosphate + ADP + H+  (cytosol)
   Genes: SESB_RS23045

25. L-idonate 5-dehydrogenase, EC 1.1.1.264
   5-Dehydro-D-gluconate + H+ + NADH <=> L-Idonate + NAD+  (cytosol)
   Genes: (WP_000453358.1 or SESB_RS00355) or (WP_000453358.1 or SESB_RS00355)

26. L-indonate 5-dehydrogenase (NADP), EC 1.1.1.264
   5-Dehydro-D-gluconate + H+ + NADPH => L-Idonate + NADP+  (cytosol)
   Genes: (SESB_RS00355 or WP_000453358.1) or (SESB_RS00355 or WP_000453358.1)

27. Phosphopentomutase, EC 5.4.2.-, 5.4.2.2, 5.4.2.7
   alpha-D-Ribose 1-phosphate <=> alpha-D-Ribose 5-phosphate  (cytosol)
   Genes: (SESB_RS00740 or WP_000816454.1) or SESB_RS10895

28. Phosphoribosylpyrophosphate Synthetase, EC 2.7.6.1
   ATP + alpha-D-Ribose 5-phosphate <=> AMP + H+ + 5-Phospho-alpha-D-ribose 1-diphosphate  (cytosol)
   Genes: (WP_001518537.1 or SESB_RS14255) or WP_000226841.1

29. Ribokinase, EC 2.7.1.15
   ATP + D-ribose => ADP + H+ + alpha-D-Ribose 5-phosphate  (cytosol)
   Genes: WP_000844733.1 or SESB_RS03810 or WP_001520529.1 or WP_000350272.1 or SESB_RS22265 or SESB_RS20560

30. D-Ribulokinase, EC 2.7.1.47
   ATP + D-ribulose => ADP + H+ + D-ribulose 5-phosphate(2-)  (cytosol)
   Genes: (WP_000951817.1 or SESB_RS01400) or (SESB_RS07620 or WP_001182171.1)

31. L-ribulokinase (L-ribulose), EC 2.7.1.16
   ATP + L-Ribulose => ADP + H+ + L-Ribulose 5-phosphate  (cytosol)
   Genes: WP_000951817.1 or SESB_RS01400

32. Xylulokinase, EC 2.7.1.17
   ATP + D-xylulose => ADP + H+ + D-xylulose 5-phosphate(2-)  (cytosol)

Genes: SESB_RS00350, WP_000998688.1, WP_000350272.1, SESB_RS22265, SESB_RS20560, WP_001520529.1, WP_000844733.1, SESB_RS03810, WP_001069118.1, SESB_RS17230, SESB_RS06825, SESB_RS07590, WP_000210991.1, SESB_RS17235, WP_000301711.1, WP_000240837.1, WP_001273722.1, SESB_RS07275, SESB_RS00360, SESB_RS02560, WP_000108342.1, SESB_RS23045, WP_000453358.1, SESB_RS00355, SESB_RS13600, SESB_RS09385, WP_000815468.1, SESB_RS00740, WP_000816454.1, SESB_RS10895, WP_001518537.1, SESB_RS14255, WP_000226841.1, WP_000951817.1, SESB_RS01400, SESB_RS07620, WP_001182171.1, SESB_RS13685, SESB_RS02320, WP_000816283.1, SESB_RS07360, WP_001530316.1, SESB_RS06800, WP_000189741.1, SESB_RS13825, SESB_RS00910, WP_000130179.1, SESB_RS15965, WP_000168439.1, WP_001530679.1, WP_000098648.1, WP_000593028.1, SESB_RS15960, SESB_RS06895, WP_000087333.1, SESB_RS12150, SESB_RS12155

Subsystem: Pentose phosphate pathway